Pathway: Ascorbate and aldarate metabolism - Pantoea ananatis LMG 20103
KEGG pathway pam00053
Organism: Pantoea ananatis LMG 20103 (Prokaryotes > Bacteria > Enterobacteria > Pantoea)
Projected from a reference pathway through KEGG orthologs, so not all of it need apply to this organism.
Class: Metabolism > Carbohydrate metabolism

UDP-GlcA/GalA biosynthesis, UDP-Glc => UDP-GlcA => UDP-GalA (module M00999, complete in this genome)
(1) UDP-glucose => UDP-glucuronate. UDP-glucose + H2O + 2 NAD+ <=> UDP-glucuronate + 2 NADH + 2 H+ (R00286, EC 1.1.1.22). Catalysed by UDPglucose 6-dehydrogenase: udg (PANA_2093).
(2) UDP-glucuronate <=> UDP-D-galacturonate (R01385, EC 5.1.3.6). Catalysed by UDP-glucuronate 4-epimerase: rfbB (PANA_2092).

Ascorbate degradation, ascorbate => D-xylulose-5P (module M00550, partly present)
(1) Ascorbate => L-Ascorbate 6-phosphate. Protein N(pi)-phospho-L-histidine + Ascorbate <=> Protein histidine + L-Ascorbate 6-phosphate (R07671, EC 2.7.1.194). Catalysed by ascorbate PTS system EIIA or EIIAB component: ulaC (PANA_1865), sgcA (PANA_3225); ascorbate PTS system EIIB component: PANA_1861, PANA_3226; ascorbate PTS system EIIC component: sgaT (PANA_1862), sgaT (PANA_3228).
(2) L-Ascorbate 6-phosphate => 3-Dehydro-L-gulonate 6-phosphate. Reaction R07677. No gene is listed for this step.
(3) 3-Dehydro-L-gulonate 6-phosphate => L-Xylulose 5-phosphate. 3-Dehydro-L-gulonate 6-phosphate + H+ <=> L-Xylulose 5-phosphate + CO2 (R07125, EC 4.1.1.85). Catalysed by 3-dehydro-L-gulonate-6-phosphate decarboxylase: sgbH (PANA_0360).
(4) L-Xylulose 5-phosphate => L-Ribulose 5-phosphate. L-Ribulose 5-phosphate <=> L-Xylulose 5-phosphate (R03244, EC 5.1.3.22). Catalysed by L-ribulose-5-phosphate 3-epimerase: sgbU (PANA_0359).
(5) L-Ribulose 5-phosphate <=> D-Xylulose 5-phosphate (R05850, EC 5.1.3.4). Catalysed by L-ribulose-5-phosphate 4-epimerase: araD (PANA_2045), sgbE (PANA_0358).

Further reactions
* L-Gulonate <=> L-Gulono-1,4-lactone. L-Gulono-1,4-lactone + H2O <=> L-Gulonate (R02933, EC 3.1.1.17). Catalysed by gluconolactonase: gnl (PANA_2953), gnl (PANA_0366).
* D-Glucuronolactone <=> D-Glucarate. D-Glucuronolactone + NAD+ + 2 H2O <=> D-Glucarate + NADH + H+ (R02957, EC 1.2.1.3). Catalysed by aldehyde dehydrogenase (NAD+): betB (PANA_2415), aldA (PANA_1940).
* D-Glucarate <=> 5-Dehydro-4-deoxy-D-glucarate. D-Glucarate <=> 5-Dehydro-4-deoxy-D-glucarate + H2O (R02752, EC 4.2.1.40). Catalysed by glucarate dehydratase: gudD (PANA_3084).
* 2,5-Dioxopentanoate <=> 2-Oxoglutarate. 2,5-Dioxopentanoate + NADP+ + H2O <=> 2-Oxoglutarate + NADPH + H+ (R00264, EC 1.2.1.3). Catalysed by aldehyde dehydrogenase (NAD+): betB, aldA.
* 5-Dehydro-4-deoxy-D-glucarate <=> 2-Hydroxy-3-oxopropanoate + Pyruvate. 5-Dehydro-4-deoxy-D-glucarate <=> Pyruvate + 2-Hydroxy-3-oxopropanoate (R02754, EC 4.1.2.20). Catalysed by 2-dehydro-3-deoxyglucarate aldolase: garL (PANA_3083).
* 2-Hydroxy-3-oxopropanoate + Pyruvate <=> 2-Dehydro-3-deoxy-D-glucarate (R03277, EC 4.1.2.20). Catalysed by 2-dehydro-3-deoxyglucarate aldolase: garL.
* D-Glucarate <=> 2-Dehydro-3-deoxy-D-glucarate. D-Glucarate <=> 2-Dehydro-3-deoxy-D-glucarate + H2O (R08056, EC 4.2.1.40). Catalysed by glucarate dehydratase: gudD.
* L-Galactonate => D-Tagaturonate. L-Galactonate + NAD+ <=> D-Tagaturonate + NADH + H+ (R12146, EC 1.1.1.414). Catalysed by L-galactonate 5-dehydrogenase: yjjN (PANA_3799).
* 3-Dehydro-L-gulonate <=> (4R,5S)-4,5,6-Trihydroxy-2,3-dioxohexanoate. 3-Dehydro-L-gulonate + NAD+ <=> (4R,5S)-4,5,6-Trihydroxy-2,3-dioxohexanoate + NADH + H+ (R02637, EC 1.1.1.130). Catalysed by 3-dehydro-L-gulonate 2-dehydrogenase: dlgD (PANA_0364).
* 3-Dehydro-L-gulonate <=> (4R,5S)-4,5,6-Trihydroxy-2,3-dioxohexanoate. 3-Dehydro-L-gulonate + NADP+ <=> (4R,5S)-4,5,6-Trihydroxy-2,3-dioxohexanoate + NADPH + H+ (R02639, EC 1.1.1.130). Catalysed by 3-dehydro-L-gulonate 2-dehydrogenase: dlgD.
* D-Galactarate <=> 5-Dehydro-4-deoxy-D-glucarate. D-Galactarate <=> 5-Dehydro-4-deoxy-D-glucarate + H2O (R05608, EC 4.2.1.42). Catalysed by galactarate dehydratase: garD (PANA_3087); L-talarate/galactarate dehydratase: mdlA (PANA_1262).
* 3-Dehydro-L-gulonate => 3-Dehydro-L-gulonate 6-phosphate. 3-Dehydro-L-gulonate + ATP <=> 3-Dehydro-L-gulonate 6-phosphate + ADP (R07127, EC 2.7.1.53). Catalysed by L-xylulokinase: lyx (PANA_0361).

Compounds on the reference map, across all species
Pyruvate; 2-Oxoglutarate; UDP-glucose; Ascorbate; GDP-mannose; myo-Inositol; UDP-glucuronate; D-Glucuronate; D-Xylulose 5-phosphate; L-Arabinose; D-Galacturonate; 2,5-Dioxopentanoate; L-Arabinonate; 3-Dehydro-L-gulonate; 5-Dehydro-4-deoxy-D-glucarate; 2-Dehydro-3-deoxy-L-arabinonate; L-Gulonate; D-Glucarate; D-Galactarate; L-Gulono-1,4-lactone; Monodehydroascorbate; L-Ribulose 5-phosphate; L-Arabinono-1,4-lactone; L-Galactono-1,4-lactone; 2-Hydroxy-3-oxopropanoate; Threonate; L-Galactose; GDP-L-galactose; D-Glucuronolactone; 3-Dehydro-L-threonate; L-xylo-Hexulonolactone; L-Xylulose 5-phosphate; 2-Dehydro-3-deoxy-D-glucarate; (4R,5S)-4,5,6-Trihydroxy-2,3-dioxohexanoate; D-Glucuronate 1-phosphate; L-Xylonate; L-Lyxonate; Dehydroascorbate; 3-Dehydro-L-gulonate 6-phosphate; L-Gulose; L-Gulose 1-phosphate; GDP-L-gulose; beta-L-Galactose 1-phosphate; L-Galactonate; L-Ascorbate 6-phosphate; D-Galactaro-1,5-lactone; D-Galactaro-1,4-lactone

Modules complete in this genome
* UDP-GlcA/GalA biosynthesis, UDP-Glc => UDP-GlcA => UDP-GalA (M00999)
